SRR22360831_bin.3 (ParkinsonLab/Chicken_microbiome): Inorganic Ion Transport and Metabolism
Organism: an organism or community that the file does not name
3 reactions.
The model file names no subsystems; reactions are grouped by the subsystem or pathway that their identifiers have in BiGG, VMH, KEGG or MetaCyc, so a group may be only a fragment of its pathway.

1. Chloride/proton antiport (rxn08233_c0)
   H+ [cytosol] + 2 Cl- [extracellular space] <=> H+ [extracellular space] + 2 Cl- [cytosol]

2. zinc (Zn+2) transport out via proton antiport (periplasm) (rxn09389_c0)
   2 H+ [extracellular space] + Zn2+ [cytosol] <=> 2 H+ [cytosol] + Zn2+ [extracellular space]

3. Zn2+-exporting ATPase (rxn09388_c0), EC 3.6.3.5, 7.2.2.j
   ATP [cytosol] + H2O [cytosol] + Zn2+ [cytosol] => H+ [cytosol] + ADP [cytosol] + Phosphate [cytosol] + Zn2+ [extracellular space]